Steroid Metabolism in an organism or community that the file does not name
Subsystem of BC01_53 (blhansen/GEM_method_review), a genome-scale metabolic model of an organism or community that the file does not name. It holds 3 reactions and 2 genes.
The model file names no subsystems; reactions are grouped by the subsystem or pathway that their identifiers have in BiGG, VMH, KEGG or MetaCyc, so a group may be only a fragment of its pathway.

1. 3 alpha-hydroxysteroid dehydrogenase (type 3), EC 1.1.1.50
   5alpha-androstane-3,17-dione + H+ + NADH(2-) <-> androsterone + NAD(1-)  (endoplasmic reticulum)
   Genes: HGNC:387

2. 3 alpha-hydroxysteroid dehydrogenase (type 3), EC 1.1.1.50
   5alpha-androstane-3,17-dione + H+ + NADPH(4-) <-> androsterone + NADP(3-)  (endoplasmic reticulum)
   Genes: HGNC:387

3. UDP-glucuronosyltransferase 1-10 precursor, microsomal, EC 2.4.1.17
   bilirubin(2-) + 2 H+ + UDP-alpha-D-glucuronate(3-) <-> mono(glucosyluronic acid)bilirubin(2-) + UDP(3-)  (endoplasmic reticulum)
   Genes: HGNC:12540

Genes: HGNC:387, HGNC:12540